One subsystem of SRR9205976.asm1 (Gibbons-Lab/2021_microbiome_course_data), a genome-scale metabolic model of an organism or community that the file does not name: 6 reactions and 4 genes.
The model file names no subsystems; reactions are grouped by the subsystem or pathway that their identifiers have in BiGG, VMH, KEGG or MetaCyc, so a group may be only a fragment of its pathway.

- ATP [cytosol] + Fe(III)dicitrate [periplasm] + H2O [cytosol] => ADP [cytosol] + Fe(III)dicitrate [cytosol] + H+ [cytosol] + Phosphate [cytosol]. Iron transport from ferric dicitrate via ABC system  periplasm, encoded by k141_38_194 or (k141_25_354 and k141_25_355).
- 2 Citrate + Iron (Fe3+) <=> Fe(III)dicitrate in the cytosol. Ferric dicitrate chelation, spontaneous (no gene).
- Ferrypyoverdine P putida KT2440 specific [extracellular space] + H+ [periplasm] => Ferrypyoverdine P putida KT2440 specific [periplasm] + H+ [cytosol]. Ferrypioverdine  Pputida specific  Ton dependent transport, no gene assigned.
- 2 Ferrypyoverdine P putida KT2440 specific + Reduced pyrroloquinoline-quinone <=> 2 Fe2+ + 2 H+ + Pyrroloquinoline-quinone + 2 Pyoverdine P putida specific in the periplasm. Ferrypyoverdine  dissociation reduction  Pputida specific, no gene assigned.
- ATP [cytosol] + H2O [cytosol] + Pyoverdine P putida specific [periplasm] => ADP [cytosol] + H+ [cytosol] + Phosphate [cytosol] + Pyoverdine P putida specific [extracellular space]. Pyoverdine export system, encoded by k141_38_8.
- Iron (Fe3+) + Pyoverdine P putida specific <=> Ferrypyoverdine P putida KT2440 specific in the extracellular space. Ferripyoverdine complex formation  P putida KT2440 specific, spontaneous (no gene).

Genes: k141_38_194, k141_25_354, k141_25_355, k141_38_8

Subsystem: Iron uptake and metabolism